AGORA2 Streptococcus agalactiae FSL S3 090: Transport, extracellular (part 1 of 3)
Organism: Streptococcus agalactiae FSL S3 090
467 reactions and 134 genes.

1. Transport of D-Glucuronate (in),1-hydroxy S-ibuprofen-glucuronide (1HIBUPGLU_St)
   1-hydroxy S-ibuprofen-glucuronide [extracellular space] -> 1-hydroxy S-ibuprofen-glucuronide [cytosol]
   Genes: 1154796.3.491_58.peg or 1154796.3.492_58.peg

2. beta-glucuronidase reaction product export,1-hydroxy S-ibuprofen (1HIBUP_Ste)
   1-hydroxy S-ibuprofen [cytosol] -> 1-hydroxy S-ibuprofen [extracellular space]

3. transport of D-Glucuronate 1-OH-midazolam-glucuronide (1HMDGLUCt)
   1-OH-midazolam-glucuronide [extracellular space] -> 1-OH-midazolam-glucuronide [cytosol]
   Genes: 1154796.3.491_58.peg or 1154796.3.492_58.peg

4. beta-glucuronidase reaction product export 1-OH-midazolam (1OHMDZte)
   1-OH-midazolam [cytosol] -> 1-OH-midazolam [extracellular space]

5. transport of D-Glucuronate 2-hydroxy-atorvastatin-acyl-glucuronide (2HATVACIDGLUCt)
   2-hydroxy-atorvastatin-acyl-glucuronide [extracellular space] -> 2-hydroxy-atorvastatin-acyl-glucuronide [cytosol]
   Genes: 1154796.3.491_58.peg or 1154796.3.492_58.peg

6. beta-glucuronidase reaction product export 2-hydroxy-atorvastatin-acid / ortho-hydroxy-atorvastatin acid (2HATVACIDte)
   2-hydroxy-atorvastatin-acid / ortho-hydroxy-atorvastatin acid [cytosol] -> 2-hydroxy-atorvastatin-acid / ortho-hydroxy-atorvastatin acid [extracellular space]

7. transport of D-Glucuronate 2-hydroxy-atorvastatin-lactone-glucuronide (2HATVLACGLUCt)
   2-hydroxy-atorvastatin-lactone-glucuronide [extracellular space] -> 2-hydroxy-atorvastatin-lactone-glucuronide [cytosol]
   Genes: 1154796.3.491_58.peg or 1154796.3.492_58.peg

8. beta-glucuronidase reaction product export 2-hydroxy-atorvastatin-lactone / ortho-hydroxy-atorvastatin lactone (2HATVLACte)
   2-hydroxy-atorvastatin-lactone / ortho-hydroxy-atorvastatin lactone [cytosol] -> 2-hydroxy-atorvastatin-lactone / ortho-hydroxy-atorvastatin lactone [extracellular space]

9. Transport of D-Glucuronate (in),2-hydroxy S-ibuprofen-glucuronide (2HIBUPGLU_St)
   2-hydroxy S-ibuprofen-glucuronide [extracellular space] -> 2-hydroxy S-ibuprofen-glucuronide [cytosol]
   Genes: 1154796.3.491_58.peg or 1154796.3.492_58.peg

10. beta-glucuronidase reaction product export,2-hydroxy-S-ibuprofen (2HIBUP_Ste)
   2-hydroxy-S-ibuprofen [cytosol] -> 2-hydroxy-S-ibuprofen [extracellular space]

11. transport of D-Glucuronate 2-Hydroxy Carbamazepine Glucuronide (2OH_CBZ_GLCt)
   2-Hydroxy Carbamazepine Glucuronide [extracellular space] -> 2-Hydroxy Carbamazepine Glucuronide [cytosol]
   Genes: 1154796.3.491_58.peg or 1154796.3.492_58.peg

12. beta-glucuronidase reaction product export 2-Hydroxycarbamazepine (2OH_CBZte)
   2-Hydroxycarbamazepine [cytosol] -> 2-Hydroxycarbamazepine [extracellular space]

13. transport of D-Glucuronate 2-Hydroxymetronidazole Glucuronide (2OH_MTZ_GLCt)
   2-Hydroxymetronidazole Glucuronide [extracellular space] -> 2-Hydroxymetronidazole Glucuronide [cytosol]
   Genes: 1154796.3.491_58.peg or 1154796.3.492_58.peg

14. beta-glucuronidase reaction product export 2-Hydroxymetronidazole (2OH_MTZte)
   2-Hydroxymetronidazole [cytosol] -> 2-Hydroxymetronidazole [extracellular space]

15. Transport of D-Glucuronate (in),3-hydroxy S-ibuprofen-glucuronide (3HIBUPGLU_St)
   3-hydroxy S-ibuprofen-glucuronide [extracellular space] -> 3-hydroxy S-ibuprofen-glucuronide [cytosol]
   Genes: 1154796.3.491_58.peg or 1154796.3.492_58.peg

16. beta-glucuronidase reaction product export,3-hydroxy S-ibuprofen (3HIBUP_Ste)
   3-hydroxy S-ibuprofen [cytosol] -> 3-hydroxy S-ibuprofen [extracellular space]

17. beta-glucuronidase reaction product export 3-methoxy-acetaminophen (3MEACMPte)
   3-methoxy-acetaminophen [cytosol] -> 3-methoxy-acetaminophen [extracellular space]

18. transport of D-Glucuronate 3-Hydroxy Carbamazepine Glucuronide (3OH_CBZ_GLCt)
   3-Hydroxy Carbamazepine Glucuronide [extracellular space] -> 3-Hydroxy Carbamazepine Glucuronide [cytosol]
   Genes: 1154796.3.491_58.peg or 1154796.3.492_58.peg

19. beta-glucuronidase reaction product export 3-Hydroxycarbamazepine (3OH_CBZte)
   3-Hydroxycarbamazepine [cytosol] -> 3-Hydroxycarbamazepine [extracellular space]

20. transport of D-Glucuronate 3-Hydroxydesloratadine Glucuronide (3OH_DLOR_GLCt)
   3-Hydroxydesloratadine Glucuronide [extracellular space] -> 3-Hydroxydesloratadine Glucuronide [cytosol]
   Genes: 1154796.3.491_58.peg or 1154796.3.492_58.peg

21. beta-glucuronidase reaction product export 3-Hydroxydesloratadine (3OH_DLORte)
   3-Hydroxydesloratadine [cytosol] -> 3-Hydroxydesloratadine [extracellular space]

22. transport of D-Glucuronate 3-Hydroxy N-Desethylamiodarone Glucuronide (3-Hydroxy_MDEA_Glc) (M15) (3OH_MDEA_GLCt)
   3-Hydroxy N-Desethylamiodarone Glucuronide (3-Hydroxy_MDEA_Glc) (M15) [extracellular space] -> 3-Hydroxy N-Desethylamiodarone Glucuronide (3-Hydroxy_MDEA_Glc) (M15) [cytosol]
   Genes: 1154796.3.491_58.peg or 1154796.3.492_58.peg

23. beta-glucuronidase reaction product export 3-Hydroxy N-Desethylamiodarone (3-Hydroxy_MDEA) (M8) (3OH_MDEAte)
   3-Hydroxy N-Desethylamiodarone (3-Hydroxy_MDEA) (M8) [cytosol] -> 3-Hydroxy N-Desethylamiodarone (3-Hydroxy_MDEA) (M8) [extracellular space]

24. transport of D-Glucuronate 3-Hydroxymorphinan O-Glucuronide (3OH_MXN_GLCt)
   3-Hydroxymorphinan O-Glucuronide [extracellular space] -> 3-Hydroxymorphinan O-Glucuronide [cytosol]
   Genes: 1154796.3.491_58.peg or 1154796.3.492_58.peg

25. beta-glucuronidase reaction product export 3-Hydroxymorphinan (3OH_MXNte)
   3-Hydroxymorphinan [cytosol] -> 3-Hydroxymorphinan [extracellular space]

26. transport of D-Glucuronate 4-Dehydroxytempol 1-O-Glucuronide (4DH_TPNO_1GLCt)
   4-Dehydroxytempol 1-O-Glucuronide [extracellular space] -> 4-Dehydroxytempol 1-O-Glucuronide [cytosol]
   Genes: 1154796.3.491_58.peg or 1154796.3.492_58.peg

27. beta-glucuronidase reaction product export 4-Dehydroxytempol (4DH_TPNOte)
   4-Dehydroxytempol [cytosol] -> 4-Dehydroxytempol [extracellular space]

28. transport of D-Glucuronate 4-OH-midazolam-glucuronide (4HMDGLUCt)
   4-OH-midazolam-glucuronide [extracellular space] -> 4-OH-midazolam-glucuronide [cytosol]
   Genes: 1154796.3.491_58.peg or 1154796.3.492_58.peg

29. beta-glucuronidase reaction product export 4-OH-midazolam (4OHMDZte)
   4-OH-midazolam [cytosol] -> 4-OH-midazolam [extracellular space]

30. transport of D-Glucuronate 4-Hydroxydiclofenac Glucuronide (4OH_DCF_GLCt)
   4-Hydroxydiclofenac Glucuronide [extracellular space] -> 4-Hydroxydiclofenac Glucuronide [cytosol]
   Genes: 1154796.3.491_58.peg or 1154796.3.492_58.peg

31. beta-glucuronidase reaction product export 4-Hydroxydiclofenac (4OH_DCFte)
   4-Hydroxydiclofenac [cytosol] -> 4-Hydroxydiclofenac [extracellular space]

32. transport of D-Glucuronate 4-Hydroxybenzyl Ketoprofen Glucuronide (4OH_KP_GLCt)
   4-Hydroxybenzyl Ketoprofen Glucuronide [extracellular space] -> 4-Hydroxybenzyl Ketoprofen Glucuronide [cytosol]
   Genes: 1154796.3.491_58.peg or 1154796.3.492_58.peg

33. beta-glucuronidase reaction product export 4-Hydroxybenzyl Ketoprofen (4OH_KPte)
   4-Hydroxybenzyl Ketoprofen [cytosol] -> 4-Hydroxybenzyl Ketoprofen [extracellular space]

34. transport of D-Glucuronate 4-Hydroxy Levamisole Glucuronide (4OH_LEVOLE_GLCt)
   4-Hydroxy Levamisole Glucuronide [extracellular space] -> 4-Hydroxy Levamisole Glucuronide [cytosol]
   Genes: 1154796.3.491_58.peg or 1154796.3.492_58.peg

35. beta-glucuronidase reaction product export 4-Hydroxy Levamisole (M1) (4OH_LEVOLEte)
   4-Hydroxy Levamisole (M1) [cytosol] -> 4-Hydroxy Levamisole (M1) [extracellular space]

36. transport of D-Glucuronate 4-Hydroxymethamphetamine Glucuronide (4OH_METH_GLCt)
   4-Hydroxymethamphetamine Glucuronide [extracellular space] -> 4-Hydroxymethamphetamine Glucuronide [cytosol]
   Genes: 1154796.3.491_58.peg or 1154796.3.492_58.peg

37. beta-glucuronidase reaction product export 4-Hydroxymethamphetamine (4OH_METHte)
   4-Hydroxymethamphetamine [cytosol] -> 4-Hydroxymethamphetamine [extracellular space]

38. transport of D-Glucuronate 4-Hydroxypropranolol Glucuronide (4OH_PROPL_GLCt)
   4-Hydroxypropranolol Glucuronide [extracellular space] -> 4-Hydroxypropranolol Glucuronide [cytosol]
   Genes: 1154796.3.491_58.peg or 1154796.3.492_58.peg

39. beta-glucuronidase reaction product export 4-Hydroxypropanolol (4OH_PROPLte)
   4-Hydroxypropanolol [cytosol] -> 4-Hydroxypropanolol [extracellular space]

40. transport of D-Glucuronate 4-Hydroxy Triazolam Glucuronide (4OH_TRZ_GLCt)
   4-Hydroxy Triazolam Glucuronide [extracellular space] -> 4-Hydroxy Triazolam Glucuronide [cytosol]
   Genes: 1154796.3.491_58.peg or 1154796.3.492_58.peg

41. beta-glucuronidase reaction product export 4-Hydroxytriazolam (4OH_TRZte)
   4-Hydroxytriazolam [cytosol] -> 4-Hydroxytriazolam [extracellular space]

42. transport of D-Glucuronate 4-Hydroxyvoriconazole Glucuronide (4OH_VCZ_GLCt)
   4-Hydroxyvoriconazole Glucuronide [extracellular space] -> 4-Hydroxyvoriconazole Glucuronide [cytosol]
   Genes: 1154796.3.491_58.peg or 1154796.3.492_58.peg

43. beta-glucuronidase reaction product export 4-Hydroxyvoriconazole (4OH_VCZte)
   4-Hydroxyvoriconazole [cytosol] -> 4-Hydroxyvoriconazole [extracellular space]

44. transport of D-Glucuronate 5-hydroxy-fluvastatin-glucuronide (5OHFVSGLUt)
   5-hydroxy-fluvastatin-glucuronide [extracellular space] -> 5-hydroxy-fluvastatin-glucuronide [cytosol]
   Genes: 1154796.3.491_58.peg or 1154796.3.492_58.peg

45. beta-glucuronidase reaction product export 5-hydroxy-fluvastatin (5OHFVSte)
   5-hydroxy-fluvastatin [cytosol] -> 5-hydroxy-fluvastatin [extracellular space]

46. transport of D-Glucuronate 5-Hydroxy-Sulfapyridine-O-Glucuronide (5OH_SULFP_GLCt)
   5-Hydroxy-Sulfapyridine-O-Glucuronide [extracellular space] -> 5-Hydroxy-Sulfapyridine-O-Glucuronide [cytosol]
   Genes: 1154796.3.491_58.peg or 1154796.3.492_58.peg

47. beta-glucuronidase reaction product export 5-Hydroxy-Sulfapyridine (5OH_SULFPte)
   5-Hydroxy-Sulfapyridine [cytosol] -> 5-Hydroxy-Sulfapyridine [extracellular space]

48. transport of D-Glucuronate 6-beta-OH-gliclazide-glucuronide (6BHGLZGLCt)
   6-beta-OH-gliclazide-glucuronide [extracellular space] -> 6-beta-OH-gliclazide-glucuronide [cytosol]
   Genes: 1154796.3.491_58.peg or 1154796.3.492_58.peg

49. beta-glucuronidase reaction product export 6-beta-OH-gliclazide (6BHGLZte)
   6-beta-OH-gliclazide [cytosol] -> 6-beta-OH-gliclazide [extracellular space]

50. transport of D-Glucuronate 6-hydroxy-fluvastatin-glucuronide (6OHFVSGLUt)
   6-hydroxy-fluvastatin-glucuronide [extracellular space] -> 6-hydroxy-fluvastatin-glucuronide [cytosol]
   Genes: 1154796.3.491_58.peg or 1154796.3.492_58.peg

51. beta-glucuronidase reaction product export 6-hydroxy-fluvastatin (6OHFVSte)
   6-hydroxy-fluvastatin [cytosol] -> 6-hydroxy-fluvastatin [extracellular space]

52. Transport of D-Glucuronate (in),7-beta-OH-gliclazide-glucuronide (7BHGLZGLCt)
   7-beta-OH-gliclazide-glucuronide [extracellular space] -> 7-beta-OH-gliclazide-glucuronide [cytosol]
   Genes: 1154796.3.491_58.peg or 1154796.3.492_58.peg

53. beta-glucuronidase reaction product export,7-beta-OH-gliclazide (7BHGLZte)
   7-beta-OH-gliclazide [cytosol] -> 7-beta-OH-gliclazide [extracellular space]

54. transport of D-Glucuronate 7-hydroxy-Efavirenz Glucuronide (7OH_EFV_GLCt)
   7-hydroxy-Efavirenz Glucuronide [extracellular space] -> 7-hydroxy-Efavirenz Glucuronide [cytosol]
   Genes: 1154796.3.491_58.peg or 1154796.3.492_58.peg

55. beta-glucuronidase reaction product export 7-hydroxy-Efavirenz (7OH_EFVte)
   7-hydroxy-Efavirenz [cytosol] -> 7-hydroxy-Efavirenz [extracellular space]

56. transport of D-Glucuronate 8 14-Dihydroxyefavirenz Glucuronide (814DIOH_EFV_GLCt)
   8,14-Dihydroxyefavirenz Glucuronide [extracellular space] -> 8,14-Dihydroxyefavirenz Glucuronide [cytosol]
   Genes: 1154796.3.491_58.peg or 1154796.3.492_58.peg

57. beta-glucuronidase reaction product export 8 14-Dihydroxyefavirenz (814DIOH_EFVte)
   8,14-Dihydroxyefavirenz [cytosol] -> 8,14-Dihydroxyefavirenz [extracellular space]

58. transport of D-Glucuronate 8-hydroxy-Efavirenz Glucuronide (8OH_EFV_GLCt)
   8-hydroxy-Efavirenz Glucuronide [extracellular space] -> 8-hydroxy-Efavirenz Glucuronide [cytosol]
   Genes: 1154796.3.491_58.peg or 1154796.3.492_58.peg

59. beta-glucuronidase reaction product export 8-hydroxy-Efavirenz (8OH_EFVte)
   8-hydroxy-Efavirenz [cytosol] -> 8-hydroxy-Efavirenz [extracellular space]

60. Acetaldehyde Reversible Transport (ACALDt)
   Acetaldehyde [extracellular space] <-> Acetaldehyde [cytosol]

61. N-acetylglucosamine transport via proton symport irreversible (ACGAMt2)
   N-acetyl-D-glucosamine [extracellular space] + proton [extracellular space] -> N-acetyl-D-glucosamine [cytosol] + proton [cytosol]

62. N-Acetyl-D-glucosamine transport via PEP:Pyr PTS (ACGApts), EC 2.7.1.69
   N-acetyl-D-glucosamine [extracellular space] + Phosphoenolpyruvate [cytosol] -> N-acetyl-D-glucosamine 6-phosphate(2-) [cytosol] + Pyruvate [cytosol]
   Genes: SAG0038_RS118375 and unknown genes

63. transport of D-Glucuronate Acetaminophen glucuronide (ACMPGLUt)
   Acetaminophen glucuronide [extracellular space] -> Acetaminophen glucuronide [cytosol]
   Genes: 1154796.3.491_58.peg or 1154796.3.492_58.peg

64. transport of D-Glucuronate Acetaminophen Glucuronide (ACMP_GLCt)
   Acetaminophen Glucuronide [extracellular space] -> Acetaminophen Glucuronide [cytosol]
   Genes: 1154796.3.491_58.peg or 1154796.3.492_58.peg

65. beta-glucuronidase reaction product export Acetaminophen (ACMPte)
   acetaminophen/ paracetamol [cytosol] -> acetaminophen/ paracetamol [extracellular space]

66. N-acetylneuraminic acid uptake via ABC transporter (ACNAMabc)
   N-acetylneuraminate [extracellular space] + ATP [cytosol] + Water [cytosol] -> N-acetylneuraminate [cytosol] + ADP [cytosol] + proton [cytosol] + hydrogenphosphate [cytosol]

67. R acetoin diffusion (ACTNdiff)
   (R)-Acetoin [extracellular space] <-> (R)-Acetoin [cytosol]

68. transport of D-Glucuronate Acetyl 4-Aminobenzoylglycine Glucuronide (AC_AMN_B_GLY_GLCt)
   Acetyl 4-Aminobenzoylglycine Glucuronide [extracellular space] -> Acetyl 4-Aminobenzoylglycine Glucuronide [cytosol]
   Genes: 1154796.3.491_58.peg or 1154796.3.492_58.peg

69. beta-glucuronidase reaction product export Acetyl 4-Aminobenzoylglycine (AC_AMN_B_GLYte)
   Acetyl 4-Aminobenzoylglycine [cytosol] -> Acetyl 4-Aminobenzoylglycine [extracellular space]

70. acetate transporter (ACtr)
   Acetate [extracellular space] <-> Acetate [cytosol]

71. Adenosylcobalamin transport via ABC system (ADOCBLabc)
   Adenosylcobalamin [extracellular space] + ATP [cytosol] + Water [cytosol] -> Adenosylcobalamin [cytosol] + ADP [cytosol] + proton [cytosol] + hydrogenphosphate [cytosol]
   Genes: 1154796.3.552_58.peg

72. L-alanyl-L-aspartate transport via ABC system (ALAASPabc)
   L-alanyl-L-aspartate [extracellular space] + ATP [cytosol] + Water [cytosol] -> ADP [cytosol] + L-alanyl-L-aspartate [cytosol] + proton [cytosol] + hydrogenphosphate [cytosol]
   Genes: SAG0038_RS116270 or (SAG0038_RS120265 or SAG0038_RS116280) or (SAG0038_RS116275 or SAG0038_RS120270) or SAG0038_RS116290

73. L-alanyl-L-glutamine transport via ABC system (ALAGLNabc)
   L-alanyl-L-glutamine [extracellular space] + ATP [cytosol] + Water [cytosol] -> ADP [cytosol] + L-alanyl-L-glutamine [cytosol] + proton [cytosol] + hydrogenphosphate [cytosol]
   Genes: SAG0038_RS116270 or (SAG0038_RS116280 or SAG0038_RS120265) or (SAG0038_RS116275 or SAG0038_RS120270) or SAG0038_RS116290

74. L-alanyl-L-glutamate transport via ABC system (ALAGLUabc)
   L-alanyl-L-glutamate [extracellular space] + ATP [cytosol] + Water [cytosol] -> ADP [cytosol] + L-alanyl-L-glutamate [cytosol] + proton [cytosol] + hydrogenphosphate [cytosol]
   Genes: SAG0038_RS116270 or (SAG0038_RS116280 or SAG0038_RS120265) or (SAG0038_RS116275 or SAG0038_RS120270) or SAG0038_RS116290

75. L-alanylglycine transport via ABC system (ALAGLYabc)
   L-alanylglycine [extracellular space] + ATP [cytosol] + Water [cytosol] -> ADP [cytosol] + L-alanylglycine [cytosol] + proton [cytosol] + hydrogenphosphate [cytosol]
   Genes: SAG0038_RS116270 or (SAG0038_RS120265 or SAG0038_RS116280) or (SAG0038_RS120270 or SAG0038_RS116275) or SAG0038_RS116290

76. L-alanyl-L-histidine transport via ABC system (ALAHISabc)
   L-alanyl-L-histidine [extracellular space] + ATP [cytosol] + Water [cytosol] -> ADP [cytosol] + L-alanyl-L-histidine [cytosol] + proton [cytosol] + hydrogenphosphate [cytosol]
   Genes: SAG0038_RS116270 or (SAG0038_RS120265 or SAG0038_RS116280) or (SAG0038_RS120270 or SAG0038_RS116275) or SAG0038_RS116290

77. L-alanyl-L-leucine transport via ABC system (ALALEUabc)
   L-alanyl-L-leucine [extracellular space] + ATP [cytosol] + Water [cytosol] -> ADP [cytosol] + L-alanyl-L-leucine [cytosol] + proton [cytosol] + hydrogenphosphate [cytosol]
   Genes: SAG0038_RS116270 or (SAG0038_RS120265 or SAG0038_RS116280) or (SAG0038_RS116275 or SAG0038_RS120270) or SAG0038_RS116290

78. L-alanyl-L-threonine transport via ABC system (ALATHRabc)
   L-alanyl-L-threonine [extracellular space] + ATP [cytosol] + Water [cytosol] -> ADP [cytosol] + L-alanyl-L-threonine [cytosol] + proton [cytosol] + hydrogenphosphate [cytosol]
   Genes: SAG0038_RS116270 or (SAG0038_RS120265 or SAG0038_RS116280) or (SAG0038_RS120270 or SAG0038_RS116275) or SAG0038_RS116290

79. L-Alanine Reversible Transport via Proton Symport (ALAt2r)
   L-alanine [extracellular space] + proton [extracellular space] <-> L-alanine [cytosol] + proton [cytosol]

80. transport of D-Glucuronate 4-Hydroxyalprazolam Glucuronide (ALPZ_4OH_GLCt)
   4-Hydroxyalprazolam Glucuronide [extracellular space] -> 4-Hydroxyalprazolam Glucuronide [cytosol]
   Genes: 1154796.3.491_58.peg or 1154796.3.492_58.peg

81. beta-glucuronidase reaction product export 4-Hydroxyalprazolam (ALPZ_4OHte)
   4-Hydroxyalprazolam [cytosol] -> 4-Hydroxyalprazolam [extracellular space]

82. transport of D-Glucuronate Alpha-Hydroxyalprazolam Glucuronide (ALPZ_AOH_GLCt)
   Alpha-Hydroxyalprazolam Glucuronide [extracellular space] -> Alpha-Hydroxyalprazolam Glucuronide [cytosol]
   Genes: 1154796.3.491_58.peg or 1154796.3.492_58.peg

83. beta-glucuronidase reaction product export Alpha-Hydroxyalprazolam (ALPZ_AOHte)
   Alpha-Hydroxyalprazolam [cytosol] -> Alpha-Hydroxyalprazolam [extracellular space]

84. transport of D-Glucuronate Desmethylalfentanil Glucuronide (AM14 Glucuronide) (AM14_GLCt)
   Desmethylalfentanil Glucuronide (AM14 Glucuronide) [extracellular space] -> Desmethylalfentanil Glucuronide (AM14 Glucuronide) [cytosol]
   Genes: 1154796.3.491_58.peg or 1154796.3.492_58.peg

85. beta-glucuronidase reaction product export Desmethylalfentanil (AM14) (AM14te)
   Desmethylalfentanil (AM14) [cytosol] -> Desmethylalfentanil (AM14) [extracellular space]

86. beta-glucuronidase reaction product export AM1c (cyclosporine) (AM1CCSte)
   AM1c (cyclosporine) [cytosol] -> AM1c (cyclosporine) [extracellular space]

87. transport of D-Glucuronate AM1c-glucuronide (cyclosporine) (AM1CGLCt)
   AM1c-glucuronide (cyclosporine) [extracellular space] -> AM1c-glucuronide (cyclosporine) [cytosol]
   Genes: 1154796.3.491_58.peg or 1154796.3.492_58.peg

88. transport of D-Glucuronate N-(4-Hydroxyphenyl)Propanamide Glucuronide (AM5 Glucuronide) (AM5_GLCt)
   N-(4-Hydroxyphenyl)Propanamide Glucuronide (AM5 Glucuronide) [extracellular space] -> N-(4-Hydroxyphenyl)Propanamide Glucuronide (AM5 Glucuronide) [cytosol]
   Genes: 1154796.3.491_58.peg or 1154796.3.492_58.peg

89. beta-glucuronidase reaction product export N-(4-Hydroxyphenyl)Propanamide (AM5) (AM5te)
   N-(4-Hydroxyphenyl)Propanamide (AM5) [cytosol] -> N-(4-Hydroxyphenyl)Propanamide (AM5) [extracellular space]

90. transport of D-Glucuronate Desmethylnoralfentanil Glucuronide (AM6 Glucuronide) (AM6_GLCt)
   Desmethylnoralfentanil Glucuronide (AM6 Glucuronide) [extracellular space] -> Desmethylnoralfentanil Glucuronide (AM6 Glucuronide) [cytosol]
   Genes: 1154796.3.491_58.peg or 1154796.3.492_58.peg

91. beta-glucuronidase reaction product export Desmethylnoralfentanil (AM6) (AM6te)
   Desmethylnoralfentanil (AM6) [cytosol] -> Desmethylnoralfentanil (AM6) [extracellular space]

92. transport of D-Glucuronate Carboxylamiodarone Glucuronide (M19) (AMIO_C_GLCt)
   Carboxylamiodarone Glucuronide (M19) [extracellular space] -> Carboxylamiodarone Glucuronide (M19) [cytosol]
   Genes: 1154796.3.491_58.peg or 1154796.3.492_58.peg

93. beta-glucuronidase reaction product export Carboxylamiodarone (M12) (AMIO_Cte)
   Carboxylamiodarone (M12) [cytosol] -> Carboxylamiodarone (M12) [extracellular space]

94. transport of D-Glucuronate Amiodarone Glucuronide (M16) (AMIO_GLCt)
   Amiodarone Glucuronide (M16) [extracellular space] -> Amiodarone Glucuronide (M16) [cytosol]
   Genes: 1154796.3.491_58.peg or 1154796.3.492_58.peg

95. beta-glucuronidase reaction product export Amiodarone (AMIOte)
   Amiodarone [cytosol] -> Amiodarone [extracellular space]

96. transport of D-Glucuronate Amantadine M6 Glucuronide (AMNTD_M6_GLCt)
   Amantadine M6 Glucuronide [extracellular space] -> Amantadine M6 Glucuronide [cytosol]
   Genes: 1154796.3.491_58.peg or 1154796.3.492_58.peg

97. beta-glucuronidase reaction product export Oxidation Product Of M3 M6 (AMNTD_M6te)
   Oxidation Product Of M3 M6 [cytosol] -> Oxidation Product Of M3 M6 [extracellular space]

98. transport of D-Glucuronate 4-Aminobenzoylglycine Glucuronide (AMN_B_GLY_GLCt)
   4-Aminobenzoylglycine Glucuronide [extracellular space] -> 4-Aminobenzoylglycine Glucuronide [cytosol]
   Genes: 1154796.3.491_58.peg or 1154796.3.492_58.peg

99. beta-glucuronidase reaction product export 4-Aminobenzoylglycine (AMN_B_GLYte)
   4-Aminobenzoylglycine [cytosol] -> 4-Aminobenzoylglycine [extracellular space]

100. arbutin transport via PEP:Pyr PTS (ARBTpts)
   Arbutin [extracellular space] + Phosphoenolpyruvate [cytosol] -> Arbutin 6-phosphate [cytosol] + Pyruvate [cytosol]
   Genes: SAG0038_RS118375 and (SAG0038_RS112180 or SAG0038_RS118525) and (SAG0038_RS112180 or SAG0038_RS118525) and unknown gene and (SAG0038_RS112180 or SAG0038_RS118525)

101. L-arabinose transport via ABC system (ARBabc), EC 3.6.3.17
   L-arabinose [extracellular space] + ATP [cytosol] + Water [cytosol] -> ADP [cytosol] + L-arabinose [cytosol] + proton [cytosol] + hydrogenphosphate [cytosol]
   Genes: SAG0038_RS115725

102. L-arginine transport via ABC system (ARGabc), EC 3.6.3.21
   L-arginine [extracellular space] + ATP [cytosol] + Water [cytosol] -> ADP [cytosol] + L-arginine [cytosol] + proton [cytosol] + hydrogenphosphate [cytosol]
   Genes: 1154796.3.1033_30.peg

103. Y+Lat2 Utilized Transport (r1667)
   L-arginine [extracellular space] + Ornithine [cytosol] <-> L-arginine [cytosol] + Ornithine [extracellular space]
   Genes: 1154796.3.711.peg or 1154796.3.753.peg

104. L arginine transport in via proton symport (ARGt2)
   L-arginine [extracellular space] + proton [extracellular space] -> L-arginine [cytosol] + proton [cytosol]

105. arsenobetaine transport in via ABC system (ARSENBabc)
   Arsenobetaine [extracellular space] + ATP [cytosol] + Water [cytosol] -> ADP [cytosol] + Arsenobetaine [cytosol] + proton [cytosol] + hydrogenphosphate [cytosol]
   Genes: SAG0038_RS113765 and SAG0038_RS113760 and SAG0038_RS113765

106. arsenobetaine transport in via proton symport (ARSENBt2)
   Arsenobetaine [extracellular space] + proton [extracellular space] <-> Arsenobetaine [cytosol] + proton [cytosol]
   Genes: SAG0038_RS116925 or SAG0038_RS116920

107. L-asparagine reversible transport via proton symport (ASNt2r)
   L-asparagine [extracellular space] + proton [extracellular space] <-> L-asparagine [cytosol] + proton [cytosol]

108. L-aspartate reversible transport via proton symport (ASPt2r)
   L-aspartate [extracellular space] + proton [extracellular space] <-> L-aspartate [cytosol] + proton [cytosol]

109. beta-glucuronidase reaction product export atorvastatin-acid (ATVACIDte)
   atorvastatin-acid [cytosol] -> atorvastatin-acid [extracellular space]

110. transport of D-Glucuronate atorvastatin-acyl-glucuronide / G2 (ATVACYLGLUCt)
   atorvastatin-acyl-glucuronide / G2 [extracellular space] -> atorvastatin-acyl-glucuronide / G2 [cytosol]
   Genes: 1154796.3.491_58.peg or 1154796.3.492_58.peg

111. transport of D-Glucuronate atorvastatin-ether-glucuronide -G1 (ATVETHGLUCt)
   atorvastatin-ether-glucuronide -G1 [extracellular space] -> atorvastatin-ether-glucuronide -G1 [cytosol]
   Genes: 1154796.3.491_58.peg or 1154796.3.492_58.peg

112. transport of D-Glucuronate atorvastatin-lactone-ether-glucuronide / G3 (ATVLACGLUCt)
   atorvastatin-lactone-ether-glucuronide / G3 [extracellular space] -> atorvastatin-lactone-ether-glucuronide / G3 [cytosol]
   Genes: 1154796.3.491_58.peg or 1154796.3.492_58.peg

113. beta-glucuronidase reaction product export atorvastatin-lactone (ATVLACte)
   atorvastatin-lactone [cytosol] -> atorvastatin-lactone [extracellular space]

114. transport of D-Glucuronate Bis-(P-Hydroxy-Phenyl)-Pyridyl-2-Methane Glucuronide (BHPM_GLCt)
   Bis-(P-Hydroxy-Phenyl)-Pyridyl-2-Methane Glucuronide [extracellular space] -> Bis-(P-Hydroxy-Phenyl)-Pyridyl-2-Methane Glucuronide [cytosol]
   Genes: 1154796.3.491_58.peg or 1154796.3.492_58.peg

115. beta-glucuronidase reaction product export (Bis-(P-Hydroxyphenyl)-Pyridyl-2-Methane (BHPMte)
   (Bis-(P-Hydroxyphenyl)-Pyridyl-2-Methane [cytosol] -> (Bis-(P-Hydroxyphenyl)-Pyridyl-2-Methane [extracellular space]

116. beta-glucuronidase reaction product export BILR 355 (BILR_355te)
   BILR 355 [cytosol] -> BILR 355 [extracellular space]

117. transport of D-Glucuronate BILR M10 (BILR_M10t)
   BILR M10 [extracellular space] -> BILR M10 [cytosol]
   Genes: 1154796.3.491_58.peg or 1154796.3.492_58.peg

118. transport of D-Glucuronate BILR M12 (BILR_M12t)
   BILR M12 [extracellular space] -> BILR M12 [cytosol]
   Genes: 1154796.3.491_58.peg or 1154796.3.492_58.peg

119. beta-glucuronidase reaction product export BILR M14 (BILR_M14te)
   BILR M14 [cytosol] -> BILR M14 [extracellular space]

120. transport of D-Glucuronate BILR M15 (BILR_M15t)
   BILR M15 [extracellular space] -> BILR M15 [cytosol]
   Genes: 1154796.3.491_58.peg or 1154796.3.492_58.peg

121. transport of D-Glucuronate BILR M16 (BILR_M16t)
   BILR M16 [extracellular space] -> BILR M16 [cytosol]
   Genes: 1154796.3.491_58.peg or 1154796.3.492_58.peg

122. beta-glucuronidase reaction product export BILR M7 (BILR_M7te)
   BILR M7 [cytosol] -> BILR M7 [extracellular space]

123. transport of D-Glucuronate Bosentan Glucuronide (BSN_GLCt)
   Bosentan Glucuronide [extracellular space] -> Bosentan Glucuronide [cytosol]
   Genes: 1154796.3.491_58.peg or 1154796.3.492_58.peg

124. beta-glucuronidase reaction product export Bosentan (BSNte)
   Bosentan [cytosol] -> Bosentan [extracellular space]

125. Biotin transport via ABC system (BTNabc)
   ATP [cytosol] + Biotin [extracellular space] + Water [cytosol] -> ADP [cytosol] + Biotin [cytosol] + proton [cytosol] + hydrogenphosphate [cytosol]
   Genes: 1154796.3.2070_16.peg or 1154796.3.837_16.peg

126. transport of D-Glucuronate Benzoic acid glucuronide (BZ_GLCt)
   Benzoic Acid Glucuronide [extracellular space] -> Benzoic Acid Glucuronide [cytosol]
   Genes: 1154796.3.491_58.peg or 1154796.3.492_58.peg

127. beta-glucuronidase reaction product export Benzoate (BZte)
   benzoate [cytosol] -> benzoate [extracellular space]

128. Transport of D-Glucuronate (in),S-carboxy ibuprofen glucuronide (CARIBUPGLU_St)
   S-carboxy ibuprofen glucuronide [extracellular space] -> S-carboxy ibuprofen glucuronide [cytosol]
   Genes: 1154796.3.491_58.peg or 1154796.3.492_58.peg

129. beta-glucuronidase reaction product export,S-carboxy ibuprofen (CARIBUP_Ste)
   S-carboxy ibuprofen [cytosol] -> S-carboxy ibuprofen [extracellular space]

130. Calcium transport via proton antiport, irreversible (CAt4i)
   calcium(2+) [extracellular space] + proton [cytosol] -> calcium(2+) [cytosol] + proton [extracellular space]

131. transport of D-Glucuronate Carbamazepine Glucuronide (CBZ_GLCt)
   Carbamazepine Glucuronide [extracellular space] -> Carbamazepine Glucuronide [cytosol]
   Genes: 1154796.3.491_58.peg or 1154796.3.492_58.peg

132. beta-glucuronidase reaction product export Carbamazepine (CBZte)
   Carbamazepine [cytosol] -> Carbamazepine [extracellular space]

133. transport of D-Glucuronate CD6168 Glucuronide (CD6168_GLCt)
   CD6168 Glucuronide [extracellular space] -> CD6168 Glucuronide [cytosol]
   Genes: 1154796.3.491_58.peg or 1154796.3.492_58.peg

134. beta-glucuronidase reaction product export CD6168 (CD6168te)
   CD6168 [cytosol] -> CD6168 [extracellular space]

135. cellobiose transport via PEPPyr PTS (CELBpts)
   cellobiose [extracellular space] + Phosphoenolpyruvate [cytosol] -> 6-Phospho-beta-D-glucosyl-(1,4)-D-glucose [cytosol] + Pyruvate [cytosol]
   Genes: (SAG0038_RS112395 and SAG0038_RS112405) or SAG0038_RS112400

136. L-cysteinylglycine transport via ABC system (CGLYabc)
   ATP [cytosol] + L-cysteinylglycine [extracellular space] + Water [cytosol] -> ADP [cytosol] + L-cysteinylglycine [cytosol] + proton [cytosol] + hydrogenphosphate [cytosol]
   Genes: SAG0038_RS116270 or (SAG0038_RS120265 or SAG0038_RS116280) or (SAG0038_RS120270 or SAG0038_RS116275) or SAG0038_RS116290

137. transport of D-Glucuronate Chloramphenicol 3-Glucuronide (CHLPHNCL_GLCt)
   Chloramphenicol 3-Glucuronide [extracellular space] -> Chloramphenicol 3-Glucuronide [cytosol]
   Genes: 1154796.3.491_58.peg or 1154796.3.492_58.peg

138. beta-glucuronidase reaction product export Chloramphenicol (CHLPHNCLte)
   Chloramphenicol [cytosol] -> Chloramphenicol [extracellular space]

139. choline transport via ABC system (CHLabc)
   ATP [cytosol] + Choline [extracellular space] + Water [cytosol] -> ADP [cytosol] + Choline [cytosol] + proton [cytosol] + hydrogenphosphate [cytosol]
   Genes: SAG0038_RS116615 and SAG0038_RS116620 and SAG0038_RS116610 and SAG0038_RS116625

140. Choline ABC transport (CHOLabc)
   ATP [cytosol] + Choline sulfate [extracellular space] + Water [cytosol] -> ADP [cytosol] + Choline sulfate [cytosol] + proton [cytosol] + hydrogenphosphate [cytosol]
   Genes: SAG0038_RS116615 and SAG0038_RS116620 and SAG0038_RS116625 and SAG0038_RS116610

141. transport of D-Glucuronate Carboxycelecoxib Glucuronide (CLCXB_C_GLCt)
   Carboxycelecoxib Glucuronide [extracellular space] -> Carboxycelecoxib Glucuronide [cytosol]
   Genes: 1154796.3.491_58.peg or 1154796.3.492_58.peg

142. beta-glucuronidase reaction product export Carboxycelecoxib (CLCXB_Cte)
   Carboxycelecoxib [cytosol] -> Carboxycelecoxib [extracellular space]

143. transport of D-Glucuronate Celecoxib Glucuronide (CLCXB_GLCt)
   Celecoxib Glucuronide [extracellular space] -> Celecoxib Glucuronide [cytosol]
   Genes: 1154796.3.491_58.peg or 1154796.3.492_58.peg

144. beta-glucuronidase reaction product export Celecoxib (CLCXBte)
   Celecoxib [cytosol] -> Celecoxib [extracellular space]

145. beta-glucuronidase reaction product export Clopidogrel Carboxylic Acid (CLOBI_Cte)
   Clopidogrel Carboxylic Acid [cytosol] -> Clopidogrel Carboxylic Acid [extracellular space]

146. transport of D-Glucuronate Clopidogrel Acyl-Beta-D-Glucuronide (CLOBI_GLCt)
   Clopidogrel Acyl-Beta-D-Glucuronide [extracellular space] -> Clopidogrel Acyl-Beta-D-Glucuronide [cytosol]
   Genes: 1154796.3.491_58.peg or 1154796.3.492_58.peg

147. CO2 Transporter via Diffusion (CO2t)
   Carbon dioxide [extracellular space] <-> Carbon dioxide [cytosol]

148. cobalt transport in/out via permease (no H+) (COBALTt5)
   Co2+ [cytosol] <-> Co2+ [extracellular space]
   Genes: SAG0038_RS118125 or SAG0038_RS114180 or SAG0038_RS111240

149. L-carnitine transport via ABC system (CRNabc)
   ATP [cytosol] + L-Carnitine [extracellular space] + Water [cytosol] -> ADP [cytosol] + L-Carnitine [cytosol] + proton [cytosol] + hydrogenphosphate [cytosol]
   Genes: SAG0038_RS116610 and SAG0038_RS116625 and SAG0038_RS116620 and SAG0038_RS116615

150. beta-glucuronidase reaction product export cerivastatin-M1 (CRVSM1te)
   cerivastatin-M1 [cytosol] -> cerivastatin-M1 [extracellular space]

151. beta-glucuronidase reaction product export cerivastatin-M23 (CRVSM23te)
   cerivastatin-M23 [cytosol] -> cerivastatin-M23 [extracellular space]

152. Crotono-betaine ABC transport (CTBTabc)
   ATP [cytosol] + crotonobetaine [extracellular space] + Water [cytosol] -> ADP [cytosol] + crotonobetaine [cytosol] + proton [cytosol] + hydrogenphosphate [cytosol]
   Genes: SAG0038_RS113765 and SAG0038_RS113765 and SAG0038_RS113760

153. transport of D-Glucuronate cerivastatin-M1-glucuronide (CVM1GLUCt)
   cerivastatin-M1-glucuronide [extracellular space] -> cerivastatin-M1-glucuronide [cytosol]
   Genes: 1154796.3.491_58.peg or 1154796.3.492_58.peg

154. transport of D-Glucuronate cerivastatin-M23-glucuronide (CVM23GLUCt)
   cerivastatin-M23-glucuronide [extracellular space] -> cerivastatin-M23-glucuronide [cytosol]
   Genes: 1154796.3.491_58.peg or 1154796.3.492_58.peg

155. L-cysteine transport via ABC system (CYSabc), EC 3.6.3.21
   ATP [cytosol] + L-cysteine [extracellular space] + Water [cytosol] -> ADP [cytosol] + L-cysteine [cytosol] + proton [cytosol] + hydrogenphosphate [cytosol]
   Genes: 1154796.3.1414_19.peg or 1154796.3.1890_20.peg or 1154796.3.1891_19.peg

156. transport of D-Glucuronate Deaminated Amiodarone Glucuronide (M14) (DAA_GLCt)
   Deaminated Amiodarone Glucuronide (M14) [extracellular space] -> Deaminated Amiodarone Glucuronide (M14) [cytosol]
   Genes: 1154796.3.491_58.peg or 1154796.3.492_58.peg

157. beta-glucuronidase reaction product export Deaminated Amiodarone (M5) (DAAte)
   Deaminated Amiodarone (M5) [cytosol] -> Deaminated Amiodarone (M5) [extracellular space]

158. diacetyl transport out via proton antiport (DACTt3)
   Diacetyl [cytosol] + proton [extracellular space] -> Diacetyl [extracellular space] + proton [cytosol]